Organism: Mus musculus
Category: Metabolic
Propagated by homology from PW037023

Description:
A triglyceride (TG, triacylglycerol, TAG, or triacylglyceride) is an ester derived from glycerol and three fatty acids. Triglycerides are the main constituents of body fat in humans and other animals, as well as vegetable fat. They are also present in the blood to enable the bidirectional transference of adipose fat and blood glucose from the liver, and are a major component of human skin oils. (Wikipedia) De novo biosynthesis of triglycerides is also known as the phosphatidic acid pathway, and it is mainly associated with the liver and adipose tissue. All membrane-localized enzymes are coloured dark green in the image. First, dihydroxyacetone phosphate (or glycerone phosphate) from glycolysis is used by the cytosolic enzyme glycerol-3-phosphate dehydrogenase [NAD(+)] to synthesize sn-glycerol 3-phosphate. Second, the mitochondrial outer membrane enzyme glycerol-3-phosphate acyltransferase esterifies an acyl-group to the sn-1 position of sn-glycerol 3-phosphate to form 1-acyl-sn-glycerol 3-phosphate (lysophosphatidic acid or LPA). The next three steps are localized to the endoplasmic reticulum membrane. The enzyme 1-acyl-sn-glycerol-3-phosphate acyltransferase converts LPA into phosphatidic acid (1,2-diacyl-sn-glycerol 3-phosphate) by esterifying an acyl-group to the sn-2 position of the glycerol backbone. Next, magnesium-dependent phosphatidate phosphatase catalyzes the conversion of phosphatidic acid into diacylglycerol. Last, the enzyme diacylglycerol O-acyltransferase synthesizes triacylglycerol from diacylglycerol and a fatty acyl-CoA.

Reactions among these elements:
1. Dihydroxyacetone phosphate + NADH => Glycerol 3-phosphate + NAD; enzyme: Glycerol-3-phosphate dehydrogenase [NAD(+)], cytoplasmic (Gpd1)
2. Docosanoyl-CoA + Glycerol 3-phosphate => Coenzyme A + LysoPA(22:0/0:0); enzyme: Glycerol-3-phosphate acyltransferase (Gpam)
3. LysoPA(22:0/0:0) + Palmitoleyl-CoA => Coenzyme A + PA(22:0/16:1(9Z)); enzyme: 1-Acyl-sn-glycerol-3-phosphate acyltransferase
4. PA(22:0/16:1(9Z)) + Water => DG(22:0/16:1(9Z)/0:0) + Phosphate; enzyme: Phosphatidate phosphatase
5. DG(22:0/16:1(9Z)/0:0) + Eicosadienoyl-CoA => TG(22:0/16:1(9Z)/20:2(11Z,14Z)) + Coenzyme A; enzyme: Diacylglycerol O-acyltransferase

Proteins:
Glycerol-3-phosphate dehydrogenase [NAD(+)], cytoplasmic (Gpd1, P13707); Glycerol-3-phosphate dehydrogenase [NAD(+)], cytoplasmic (Gpd1, Q5DTS5); Glycerol-3-phosphate acyltransferase; 1-acyl-sn-glycerol-3-phosphate acyltransferase

Genes in the diagram:
Gpam, Agpat1, Lpin1, Dgat1

Metabolites:
Coenzyme A; DG(22:0/16:1(9Z)/0:0); Dihydroxyacetone phosphate; Docosanoyl-CoA; Eicosadienoyl-CoA; Glycerol 3-phosphate; Hydrogen Ion; LysoPA(22:0/0:0); NAD; NADH; PA(22:0/16:1(9Z)); Palmitoleyl-CoA; Phosphate; TG(22:0/16:1(9Z)/20:2(11Z,14Z)); Water

Pathway: De Novo Triacylglycerol Biosynthesis TG(22:0/16:1(9Z)/20:2(11Z,14Z)) (PW143723)